Pseudomonas aeruginosa PAO1 (ModelSEED/ProjectNotebooks): Porphyrin and chlorophyll metabolism
Organism: Pseudomonas aeruginosa PAO1
46 reactions and 35 genes.
The model file names no subsystems; reactions are grouped by the subsystem or pathway that their identifiers have in BiGG, VMH, KEGG or MetaCyc, so a group may be only a fragment of its pathway.

- Cobalt-precorrin 3 + S-Adenosyl-L-methionine <-> H+ + Cobalt-precorrin 4 + S-Adenosyl-homocysteine in the cytosol. precorrin-3B C17-methyltransferase (EC 2.1.1.131), encoded by peg_2903.
- Cobalt-precorrin 5B + S-Adenosyl-L-methionine <-> Cobalt-precorrin 6 + H+ + S-Adenosyl-homocysteine in the cytosol. rxn07587 (EC 2.1.1.195), encoded by peg_2908.
- Cobalt-precorrin 7 + S-Adenosyl-L-methionine <-> Cobalt-precorrin 8 + S-Adenosyl-homocysteine + CO2 in the cytosol. rxn07589 (EC 2.1.1.196), encoded by peg_2907.
- Cobalt-precorrin 6B + S-Adenosyl-L-methionine <-> Cobalt-precorrin 7 + H+ + S-Adenosyl-homocysteine in the cytosol. rxn07588 (EC 2.1.1.-, 2.1.1.132), encoded by peg_2907.
- Cobalt-precorrin 4 + S-Adenosyl-L-methionine <-> Cobalt-precorrin 5 + S-Adenosyl-homocysteine in the cytosol. cobalt-precorrin-4 methyltransferase (EC 2.1.1.133), encoded by peg_2948.
- H+ + Precorrin 2 + S-Adenosyl-L-methionine <-> Precorrin 3A + S-Adenosyl-homocysteine in the cytosol. S-Adenosyl-L-methionine:precorrin-4 C20-methyltransferase (EC 2.1.1.130), encoded by peg_2904.
- Precorrin 4 + S-Adenosyl-L-methionine <-> Precorrin 5 + H+ + S-Adenosyl-homocysteine in the cytosol. S-adenosyl-L-methionine:precorrin-4 C11 methyltransferase (EC 2.1.1.133), encoded by peg_2948.
- Precorrin 3B + S-Adenosyl-L-methionine <-> Precorrin 4 + 2 H+ + S-Adenosyl-homocysteine in the cytosol. S-Adenosyl-L-methionine:precorrin-3B C17-methyltransferase (EC 2.1.1.131), encoded by peg_2903.
- UroporphyrinogenIII + 2 S-Adenosyl-L-methionine <-> 2 H+ + 2 S-Adenosyl-homocysteine + Precorrin 2 in the cytosol. S-Adenosyl-L-methionine:uroporphyrin-III C-methyltransferase (EC 2.1.1.107), encoded by peg_2611 or peg_511 or peg_1779.
- Precorrin 6B + 2 S-Adenosyl-L-methionine <-> Precorrin 8 + 2 H+ + 2 S-Adenosyl-homocysteine + CO2 in the cytosol. S-Adenosyl-L-methionine:1-precorrin-6Y C5,15-methyltransferase (EC 2.1.1.132), encoded by peg_2907.
- Precorrin 8 + H+ <-> Hydrogenobyrinate in the cytosol. Precorrin 8X 11,12-methylmutase (EC 5.4.1.2, 5.4.99.61), encoded by peg_2905.
- NAD + Precorrin 2 <-> NADH + H+ + Sirohydrochlorin in the cytosol. S-Adenosyl-L-methionine:uroporphyrin-III C-methyltransferase (EC 1.3.1.76), encoded by peg_2611 or peg_511 or peg_1779.
- Siroheme + 2 H+ <-> Fe2+ + Sirohydrochlorin in the cytosol. S-Adenosyl-L-methionine:uroporphyrin-III C-methyltransferase (EC 4.99.1.4), encoded by peg_2611.
- 4 Fe2+ + 4 H+ + O2 <-> 4 fe3 + 2 H2O in the cytosol. Fe(II):oxygen oxidoreductase (EC 1.16.3.1), encoded by peg_963.
- Fe2+ + Protoporphyrin <-> Heme + 2 H+ in the cytosol. Protoporphyrin ferro-lyase (EC 4.99.1.1), encoded by peg_4654.
- Heme + Farnesyldiphosphate + H2O <-> hemeO + PPi in the cytosol. Heme O synthase (EC 2.5.1.-), encoded by peg_113 or peg_1322.
- H2O + Cobalt-precorrin 5 <-> Cobalt-precorrin 5B + Acetaldehyde + H+ in the cytosol. rxn07586 (EC 3.7.1.12), encoded by peg_2903.
- Cobalt-precorrin 8 <-> Cobyrinate in the cytosol. precorrin-8X methylmutase (EC 5.4.1.2, 5.4.99.60), encoded by peg_2905.
- 2 ATP + 2 L-Glutamine + Cobyrinate + 2 H2O <-> 2 ADP + Cob(II)yrinate diamide + 2 H+ + 2 L-Glutamate + 2 Phosphate in the cytosol. rxn06979 (EC 6.3.5.11), encoded by peg_1274.
- Adenosyl cobyrinate diamide + 4 ATP + 4 L-Glutamine + 4 H2O <-> 4 ADP + 4 H+ + 4 L-Glutamate + Adenosylcobyric acid + 4 Phosphate in the cytosol. adenosylcobyric acid synthase (glutamine-hydrolysing) (EC 6.3.5.10), encoded by peg_1278.
- tRNA-Glu + ATP + H+ + L-Glutamate -> AMP + L-Glutamyl-tRNA-Glu + PPi in the cytosol. L-Glutamate:tRNA(Glu) ligase (AMP-forming) (EC 6.1.1.17, 6.1.1.24), encoded by peg_3134.
- H+ + NADPH + L-Glutamyl-tRNA-Glu <-> tRNA-Glu + L-Glutamate1-semialdehyde + NADP in the cytosol. L-glutamate-semialdehyde: NADP+ (EC 1.2.1.70), encoded by peg_4665.
- 5-Aminolevulinate <-> L-Glutamate1-semialdehyde in the cytosol. (S)-4-Amino-5-oxopentanoate 4,5-aminomutase (EC 5.4.3.8), encoded by peg_3976.
- ATP + (R)-1-Aminopropan-2-yl phosphate + Adenosylcobyric acid <-> ADP + 2 H+ + Adenosyl cobinamide phosphate + Phosphate in the cytosol. adenosylcobyric acid:(R)-1-aminopropan-2-yl phosphate ligase (EC 6.3.1.10), encoded by peg_1276.
- H+ + GTP + Adenosyl cobinamide phosphate <-> Adenosylcobinamide-GDP + PPi in the cytosol. Adenosyl cobinamide phosphate guanyltransferase (EC 2.7.7.62), encoded by peg_1279.
- alpha-Ribazole + Adenosylcobinamide-GDP <-> Calomide + GMP in the cytosol. Adenosylcobalamin 5'-phosphate synthase (EC 2.7.8.26), encoded by peg_1282.
- ATP + Cbl <-> Calomide + Triphosphate in the cytosol. cob(I)alamin adenosyltransferase (EC 2.5.1.17), encoded by peg_1273 or peg_4399.
- Cob(I)yrinate diamide + ATP <-> Adenosyl cobyrinate diamide + Triphosphate in the cytosol. ATP:cob(I)yrinic acid-a,c-diamide Cobeta-adenosyltransferase (EC 2.5.1.17), encoded by peg_1273 or peg_4399.
- ATP + Cobinamide <-> Triphosphate + Adenosyl cobinamide in the cytosol. ATP:cobinamide Cobeta-adenosyltransferase (EC 2.5.1.17), encoded by peg_1273 or peg_4399.
- ATP + Adenosyl cobinamide <-> ADP + H+ + Adenosyl cobinamide phosphate in the cytosol. Adenosyl cobinamide kinase (EC 2.7.1.156), encoded by peg_1279.
- GTP + Adenosyl cobinamide <-> GDP + H+ + Adenosyl cobinamide phosphate in the cytosol. rxn04413 (EC 2.7.1.156), encoded by peg_1279.
- ATP + 1-Aminopropan-2-ol + Adenosylcobyric acid <-> ADP + H+ + Adenosyl cobinamide + Phosphate in the cytosol. adenosylcobyric acid:(R)-1-aminopropan-2-ol ligase (ADP-forming) (EC 6.3.1.10), encoded by peg_1276.
- flavin_mononucleotide reduced_C17H22N4O9P + 2 Cob(II)yrinate diamide <-> 2 Cob(I)yrinate diamide + FMN + 2 H+ in the cytosol. cob(II)yrinic acid-a,c-diamide:FMN oxidoreductase (EC 1.16.8.1), encoded by peg_1275.
- Cobalt-precorrin 6 + H+ + NADPH <-> NADP + Cobalt-precorrin 6B in the cytosol. precorrin-6A reductase (EC 1.3.1.54), encoded by peg_2909.
- L-Threonine phosphate + H+ -> (R)-1-Aminopropan-2-yl phosphate + CO2 in the cytosol. L-threonine-O-3-phosphate carboxy-lyase (EC 4.1.1.81), encoded by peg_1277.
- 2 5-Aminolevulinate -> Porphobilinogen + 2 H2O + H+ in the cytosol. 5-Aminolevulinate hydro-lyase(adding 5-aminolevulinate and (EC 4.2.1.24), encoded by peg_5240.
- 4 Porphobilinogen + H2O -> Hydroxymethylbilane + 4 NH3 in the cytosol. Porphobilinogen ammonia-lyase (polymerizing) (EC 2.5.1.61, 4.3.1.8), encoded by peg_5257.
- Hydroxymethylbilane <-> UroporphyrinogenIII + H2O in the cytosol. Hydroxymethylbilane hydro-lyase(cyclizing) (EC 4.2.1.75), encoded by peg_5256.
- UroporphyrinogenIII + 4 H+ <-> CoproporphyrinogenIII + 4 CO2 in the cytosol. Uroporphyrinogen-III carboxy-lyase (EC 4.1.1.37), encoded by peg_5031.
- CoproporphyrinogenIII + 2 H+ + O2 <-> ProtoporphyrinogenIX + 2 H2O + 2 CO2 in the cytosol. Coproporphyrinogen:oxygen oxidoreductase(decarboxylating) (EC 1.3.3.3), encoded by peg_24.
- 2 ProtoporphyrinogenIX + 3 O2 <-> 6 H2O + 2 Protoporphyrin in the cytosol. Protoporphyrinogen-IX:oxygen oxidoreductase (EC 1.3.3.4), encoded by GAP.
- CoproporphyrinogenIII + 2 S-Adenosyl-L-methionine <-> 2 L-Methionine + ProtoporphyrinogenIX + 2 5'-Deoxyadenosine + 2 CO2 in the cytosol. coproporphyrinogen-III:S-adenosyl-L-methionine (EC 1.3.98.3, 1.3.99.22), encoded by peg_1547.
- NADP + Precorrin 6B <-> Precorrin 6A + H+ + NADPH in the cytosol. precorrin-6Y:NADP+ oxidoreductase (EC 1.3.1.54), encoded by peg_2909.
- Dimethylbenzimidazole + Nicotinate ribonucleotide <-> Niacin + alpha-Ribazole 5'-phosphate + H+ in the cytosol. Nicotinate-nucleotide:dimethylbenzimidazole (EC 2.4.2.21), encoded by peg_1280.
- alpha-Ribazole 5'-phosphate + H2O -> alpha-Ribazole + H+ + Phosphate in the cytosol. alpha-ribazole 5-phosphate phosphatase (EC 3.1.3.73), encoded by peg_1281.
- UroporphyrinogenI + 4 H+ <-> CoproporphyrinogenI + 4 CO2 in the cytosol. Uroporphyrinogen I carboxy-lyase (EC 4.1.1.37), encoded by peg_5031.

Genes: peg_2908, peg_2903, peg_2907, peg_2905, peg_2948, peg_2909, peg_1275, peg_2611, peg_511, peg_1779, peg_2904, peg_24, GAP, peg_1276, peg_1277, peg_4665, peg_1278, peg_1282, peg_1279, peg_5240, peg_1273, peg_4399, peg_963, peg_5031, peg_1281, peg_5257, peg_5256, peg_3976, peg_3134, peg_1547, peg_113, peg_1322, peg_1274, peg_1280, peg_4654